Reactions with no subsystem in an organism or community that the file does not name (part 1 of 2)
Subsystem of acAcidi (celawson87/reverseEcology), a genome-scale metabolic model of an organism or community that the file does not name. It holds 212 reactions and 143 genes.

1. aminopeptidase (rxn12636_c)
   H2O + H+ + met-L-ala-L ⇌ L-Alanine + L-Methionine  (cytosol)
   Genes: acAcidi_CDS_4535 or acAcidi_CDS_3911 or acAcidi_CDS_4580 or acAcidi_CDS_3803

2. aminopeptidase (rxn12644_c)
   H2O + ala-L-Thr-L ⇌ L-Alanine + L-Threonine  (cytosol)
   Genes: acAcidi_CDS_4535 or acAcidi_CDS_3911 or acAcidi_CDS_4580 or acAcidi_CDS_3803

3. aminopeptidase (rxn12640_c)
   H2O + ala-L-glu-L ⇌ L-Glutamate + L-Alanine  (cytosol)
   Genes: acAcidi_CDS_4535 or acAcidi_CDS_3911 or acAcidi_CDS_4580 or acAcidi_CDS_3803

4. aminopeptidase (rxn12634_c)
   H2O + gly-glu-L ⇌ L-Glutamate + Glycine  (cytosol)
   Genes: acAcidi_CDS_4535 or acAcidi_CDS_3911 or acAcidi_CDS_4580 or acAcidi_CDS_3803

5. 4-Hydroxy-L-glutamate:2-oxoglutarate aminotransferase (rxn02339_c), EC 2.6.1.23
   2-Oxoglutarate + 4-Hydroxy-L-glutamate ⇌ L-Glutamate + 4-Hydroxy-2-oxoglutarate  (cytosol)
   Genes: acAcidi_CDS_4987

6. 10-Formyltetrahydrofolate:L-glutamate ligase (ADP-forming) (rxn01210_c), EC 6.3.2.12, 6.3.2.17
   ATP + L-Glutamate + 10-Formyltetrahydrofolate → ADP + Phosphate + H+ + 10-Formyl-THF-L-glutamate  (cytosol)
   Genes: (acAcidi_CDS_4568 or acAcidi_CDS_4169 or acAcidi_CDS_5598) and (acAcidi_CDS_4568 or acAcidi_CDS_4169 or acAcidi_CDS_5598)

7. aminopeptidase (rxn12637_c), EC 3.4.13.18
   H2O + gly-asp-L ⇌ Glycine + L-Aspartate  (cytosol)
   Genes: acAcidi_CDS_4535 or acAcidi_CDS_3911 or acAcidi_CDS_4580 or acAcidi_CDS_3803

8. Gly-Cys aminopeptidase (rxn12844_c), EC 3.4.11.2
   H2O + Gly-Cys ⇌ Glycine + L-Cysteine  (cytosol)
   Genes: acAcidi_CDS_4535 or acAcidi_CDS_3911 or acAcidi_CDS_4580 or acAcidi_CDS_3803

9. aminopeptidase (rxn12645_c)
   H2O + gly-asn-L ⇌ Glycine + L-Asparagine  (cytosol)
   Genes: acAcidi_CDS_4535 or acAcidi_CDS_3911 or acAcidi_CDS_4580 or acAcidi_CDS_3803

10. Gly-Leu aminopeptidase (rxn12845_c), EC 3.4.11.2
   H2O + Gly-Leu ⇌ Glycine + L-Leucine  (cytosol)
   Genes: acAcidi_CDS_4535 or acAcidi_CDS_3911 or acAcidi_CDS_4580 or acAcidi_CDS_3803

11. aminopeptidase (rxn12641_c), EC 3.4.13.18
   H2O + L-alanylglycine ⇌ Glycine + L-Alanine  (cytosol)
   Genes: acAcidi_CDS_4535 or acAcidi_CDS_3911 or acAcidi_CDS_4580 or acAcidi_CDS_3803

12. aminopeptidase (rxn12646_c), EC 3.4.13.18
   H2O + Gly-Gln ⇌ Glycine + L-Glutamine  (cytosol)
   Genes: acAcidi_CDS_4535 or acAcidi_CDS_3911 or acAcidi_CDS_4580 or acAcidi_CDS_3803

13. Gly-Phe aminopeptidase (rxn12846_c), EC 3.4.11.2
   H2O + Gly-Phe ⇌ Glycine + L-Phenylalanine  (cytosol)
   Genes: acAcidi_CDS_4535 or acAcidi_CDS_3911 or acAcidi_CDS_4580 or acAcidi_CDS_3803

14. Gly-Try aminopeptidase (rxn12847_c), EC 3.4.11.2
   H2O + Gly-Tyr ⇌ Glycine + L-Tyrosine  (cytosol)
   Genes: acAcidi_CDS_4535 or acAcidi_CDS_3911 or acAcidi_CDS_4580 or acAcidi_CDS_3803

15. aminopeptidase (rxn12635_c), EC 3.4.13.18
   H2O + Gly-Met ⇌ Glycine + L-Methionine  (cytosol)
   Genes: acAcidi_CDS_4535 or acAcidi_CDS_3911 or acAcidi_CDS_4580 or acAcidi_CDS_3803

16. thiazole phosphate synthesis (rxn09310_c)
   ATP + L-Tyrosine + L-Cysteine + 1-deoxy-D-xylulose5-phosphate → H2O + CO2 + PPi + AMP + L-Alanine + 4-Methyl-5--2-phosphoethyl-thiazole + 4-Hydroxy-benzylalcohol  (cytosol)
   Genes: unknown genes and (acAcidi_CDS_5603 or acAcidi_CDS_3344 or acAcidi_CDS_5354) and unknown genes

17. aminopeptidase (rxn12633_c), EC 3.4.13.18
   H2O + ala-L-asp-L ⇌ L-Alanine + L-Aspartate  (cytosol)
   Genes: acAcidi_CDS_4535 or acAcidi_CDS_3911 or acAcidi_CDS_4580 or acAcidi_CDS_3803

18. aminopeptidase (rxn12642_c), EC 3.4.13.18
   H2O + Ala-His ⇌ L-Alanine + L-Histidine  (cytosol)
   Genes: acAcidi_CDS_4535 or acAcidi_CDS_3911 or acAcidi_CDS_4580 or acAcidi_CDS_3803

19. aminopeptidase (rxn12639_c), EC 3.4.13.18
   H2O + Ala-Gln ⇌ L-Alanine + L-Glutamine  (cytosol)
   Genes: acAcidi_CDS_4535 or acAcidi_CDS_3911 or acAcidi_CDS_4580 or acAcidi_CDS_3803

20. FMNH2-dependent monooxygenase (sulfoacetate) (rxn08471_c)
   O2 + FMNH2 + Sulfoacetate → H2O + Glyoxalate + FMN + Sulfite  (cytosol)
   Genes: acAcidi_CDS_5430

21. aldehyde dehydrogenase (glyoxylate, NAD) (rxn05734_c)
   H2O + NAD + Glyoxalate ⇌ NADH + 2 H+ + Oxalate  (cytosol)
   Genes: acAcidi_CDS_4591 or acAcidi_CDS_3454 or acAcidi_CDS_5273

22. Glycolate oxidase (rxn08655_c)
   Glycolate + Ubiquinone-8 ⇌ Glyoxalate + Ubiquinol-8  (cytosol)
   Genes: acAcidi_CDS_5623 and acAcidi_CDS_5619 and acAcidi_CDS_5620

23. isopentadecanoyl-lipoteichoic acid synthesis (n=24), linked, glucose substituted (rxn10304_c), EC 2.4.1.52
   24 UDP-glucose + Isopentadecanoyllipoteichoic acid (n=24), linked, unsubstituted ⇌ 24 UDP + Isopentadecanoyllipoteichoic acid (n=24), linked, glucose substituted  (cytosol)
   Genes: acAcidi_CDS_3581 or acAcidi_CDS_5066

24. 2-Methylpropanoyl-CoA:oxygen 2,3-oxidoreductase (rxn01923_c), EC 1.3.99.2
   O2 + 2 Isobutyryl-CoA → 2 H2O + 2 Methacrylyl-CoA  (cytosol)
   Genes: acAcidi_CDS_4517 or acAcidi_CDS_5161 or acAcidi_CDS_4490 or acAcidi_CDS_3688 or acAcidi_CDS_5568 or acAcidi_CDS_3696 or acAcidi_CDS_5196 or acAcidi_CDS_4360 or acAcidi_CDS_4797 or acAcidi_CDS_5163 or acAcidi_CDS_4377 or acAcidi_CDS_2952

25. 10-methyl-trans-undec-2-enoyl-ACP:NAD+ oxidoreductase (A-specific) (rxn05448_c), EC 1.3.1.0
   NADH + H+ + 10-methyl-trans-undec-2-enoyl-ACP → NAD + 10-methyl-undecanoyl-ACP  (cytosol)
   Genes: acAcidi_CDS_4187 or acAcidi_CDS_2787 or acAcidi_CDS_3922 or acAcidi_CDS_3128 or acAcidi_CDS_4524 or acAcidi_CDS_3846 or acAcidi_CDS_5670

26. 10-methyl-undecanoyl-ACP:malonyl-[acyl-carrier-protein] C-acyltransferase (decarboxylating) (rxn05425_c), EC 2.3.1.0
   H+ + Malonyl-acyl-carrierprotein- + 10-methyl-undecanoyl-ACP → CO2 + ACP + 12-methyl-3-oxo-tridecanoyl-ACP  (cytosol)
   Genes: (acAcidi_CDS_3652 or acAcidi_CDS_4703) and (acAcidi_CDS_4706 or acAcidi_CDS_3649)

27. 2-methylpropionyl-CoA:[acyl-carrier-protein] transferase (rxn05408_c), EC 2.3.1.0
   Isobutyryl-CoA + ACP ⇌ CoA + isobutyryl-ACP  (cytosol)
   Genes: acAcidi_CDS_3653

28. 2-methylpropionyl-ACP:malonyl-[acyl-carrier-protein] C-acyltransferase (decarboxylating) (rxn05409_c), EC 2.3.1.0
   H+ + Malonyl-acyl-carrierprotein- + isobutyryl-ACP → CO2 + ACP + 4-methyl-3-oxo-pentanoyl-ACP  (cytosol)
   Genes: (acAcidi_CDS_3652 or acAcidi_CDS_4703) and (acAcidi_CDS_4706 or acAcidi_CDS_3649)

29. 13-methyl-tetra-decanoyl-ACP:[acyl-carrier-protein] transferase (rxn05453_c), EC 2.3.1.0
   CoA + 13-methyl-tetra-decanoyl-ACP ⇌ fa3coa + ACP  (cytosol)
   Genes: acAcidi_CDS_3653

30. isopentadecanoyl-1-acylglycerol-3-phosphate O-acyltransferase (rxn10217_c), EC 2.3.1.51
   fa3coa + 1-isopentadecanoyl-sn-glycerol 3-phosphate → CoA + 1,2-diisopentadecanoyl-sn-glycerol 3-phosphate  (cytosol)
   Genes: acAcidi_CDS_3890 or acAcidi_CDS_4184 or acAcidi_CDS_3925 or acAcidi_CDS_5667 or acAcidi_CDS_5294 or acAcidi_CDS_3843 or acAcidi_CDS_3125

31. isopentadecanoyl-phosphatidate cytidylyltransferase (rxn10223_c), EC 2.7.7.41
   CTP + 1,2-diisopentadecanoyl-sn-glycerol 3-phosphate ⇌ PPi + CDP-1,2-diisopentadecanoylglycerol  (cytosol)
   Genes: acAcidi_CDS_4722 or acAcidi_CDS_4248 or acAcidi_CDS_5460 or acAcidi_CDS_5332

32. isopentadecanoyl-CDPdiacylglycerol:sn-glycerol-3-phosphate 3-phosphatidyltransferase (rxn10262_c), EC 2.7.8.5
   Glycerol-3-phosphate + CDP-1,2-diisopentadecanoylglycerol ⇌ CMP + Diisopentadecanoylphosphatidylglycerophosphate  (cytosol)
   Genes: acAcidi_CDS_3929 or acAcidi_CDS_3839 or acAcidi_CDS_5637 or acAcidi_CDS_4009 or acAcidi_CDS_3121 or acAcidi_CDS_5663 or acAcidi_CDS_3633 or acAcidi_CDS_5515

33. isopentadecanoyl-glycerol-3-phosphate O-acyltransferase (rxn10208_c), EC 2.3.1.15
   Glycerol-3-phosphate + fa3coa → CoA + 1-isopentadecanoyl-sn-glycerol 3-phosphate  (cytosol)
   Genes: (acAcidi_CDS_4206 or acAcidi_CDS_4443) and (acAcidi_CDS_5110 or acAcidi_CDS_4765)

34. 14-methyl-hexa-decanoyl-ACP:[acyl-carrier-protein] transferase (rxn05452_c), EC 2.3.1.0
   CoA + 14-methyl-hexa-decanoyl-ACP ⇌ fa12coa + ACP  (cytosol)
   Genes: acAcidi_CDS_3653

35. anteisoheptadecanoyl-1-acylglycerol-3-phosphate O-acyltransferase (rxn10215_c), EC 2.3.1.51
   fa12coa + 1-anteisoheptadecanoyl-sn-glycerol 3-phosphate → CoA + 1,2-dianteisoheptadecanoyl-sn-glycerol 3-phosphate  (cytosol)
   Genes: acAcidi_CDS_3890 or acAcidi_CDS_4184 or acAcidi_CDS_3925 or acAcidi_CDS_5667 or acAcidi_CDS_5294 or acAcidi_CDS_3843 or acAcidi_CDS_3125

36. anteisoheptadecanoyl-phosphatidate cytidylyltransferase (rxn10221_c), EC 2.7.7.41
   CTP + 1,2-dianteisoheptadecanoyl-sn-glycerol 3-phosphate ⇌ PPi + CDP-1,2-dianteisoheptadecanoylglycerol  (cytosol)
   Genes: acAcidi_CDS_4722 or acAcidi_CDS_4248 or acAcidi_CDS_5460 or acAcidi_CDS_5332

37. anteisoheptadecanoyl-CDPdiacylglycerol:sn-glycerol-3-phosphate 3-phosphatidyltransferase (rxn10260_c), EC 2.7.8.5
   Glycerol-3-phosphate + CDP-1,2-dianteisoheptadecanoylglycerol ⇌ CMP + Dianteisoheptadecanoylphosphatidylglycerophosphate  (cytosol)
   Genes: acAcidi_CDS_3929 or acAcidi_CDS_3839 or acAcidi_CDS_5637 or acAcidi_CDS_4009 or acAcidi_CDS_3121 or acAcidi_CDS_5663 or acAcidi_CDS_3633 or acAcidi_CDS_5515

38. anteisoheptadecanoyl-glycerol-3-phosphate O-acyltransferase (rxn10206_c), EC 2.3.1.15
   Glycerol-3-phosphate + fa12coa → CoA + 1-anteisoheptadecanoyl-sn-glycerol 3-phosphate  (cytosol)
   Genes: (acAcidi_CDS_4206 or acAcidi_CDS_4443) and (acAcidi_CDS_5110 or acAcidi_CDS_4765)

39. stearyl-ACP:[acyl-carrier-protein] transferase (rxn05459_c), EC 2.3.1.3
   CoA + Octodecanoyl-ACP ⇌ strcoa + ACP  (cytosol)
   Genes: acAcidi_CDS_3653

40. stearoyl-1-acylglycerol-3-phosphate O-acyltransferase (rxn10213_c), EC 2.3.1.51
   strcoa + 1-octadecanoyl-sn-glycerol 3-phosphate → CoA + 1,2-dioctadecanoyl-sn-glycerol 3-phosphate  (cytosol)
   Genes: acAcidi_CDS_3890 or acAcidi_CDS_4184 or acAcidi_CDS_3925 or acAcidi_CDS_5667 or acAcidi_CDS_5294 or acAcidi_CDS_3843 or acAcidi_CDS_3125

41. CDP-diacylglycerol synthetase (n-C18:0) (rxn08311_c), EC 2.7.7.41
   CTP + 1,2-dioctadecanoyl-sn-glycerol 3-phosphate ⇌ PPi + CDP-1,2-dioctadecanoylglycerol  (cytosol)
   Genes: acAcidi_CDS_4722 or acAcidi_CDS_4248 or acAcidi_CDS_5460 or acAcidi_CDS_5332

42. Phosphatidylglycerol synthase (n-C18:0) (rxn09113_c), EC 2.7.8.5
   Glycerol-3-phosphate + CDP-1,2-dioctadecanoylglycerol ⇌ CMP + Phosphatidylglycerophosphate dioctadecanoyl  (cytosol)
   Genes: acAcidi_CDS_3929 or acAcidi_CDS_3839 or acAcidi_CDS_5637 or acAcidi_CDS_4009 or acAcidi_CDS_3121 or acAcidi_CDS_5663 or acAcidi_CDS_3633 or acAcidi_CDS_5515

43. 3-methylbutanoyl-CoA:[acyl-carrier-protein] transferase (rxn05383_c), EC 2.3.1.0
   Isovaleryl-CoA + ACP ⇌ CoA + isovaleryl-ACP  (cytosol)
   Genes: acAcidi_CDS_3653

44. 3-methylbutanoyl-ACP:malonyl-[acyl-carrier-protein] C-acyltransferase (decarboxylating) (rxn05384_c), EC 2.3.1.0
   H+ + Malonyl-acyl-carrierprotein- + isovaleryl-ACP → CO2 + ACP + 5-methyl-3-oxo-hexanoyl-ACP  (cytosol)
   Genes: (acAcidi_CDS_3652 or acAcidi_CDS_4703) and (acAcidi_CDS_4706 or acAcidi_CDS_3649)

45. 14-methyl-pentadecanoyl-ACP:[acyl-carrier-protein] transferase (rxn05456_c), EC 2.3.1.0
   CoA + 14-methyl-pentadecanoyl-ACP ⇌ fa6coa + ACP  (cytosol)
   Genes: acAcidi_CDS_3653

46. isohexadecanoyl-1-acylglycerol-3-phosphate O-acyltransferase (rxn10219_c), EC 2.3.1.51
   fa6coa + 1-isohexadecanoyl-sn-glycerol 3-phosphate → CoA + 1,2-diisohexadecanoyl-sn-glycerol 3-phosphate  (cytosol)
   Genes: acAcidi_CDS_3890 or acAcidi_CDS_4184 or acAcidi_CDS_3925 or acAcidi_CDS_5667 or acAcidi_CDS_5294 or acAcidi_CDS_3843 or acAcidi_CDS_3125

47. isohexadecanoyl-phosphatidate cytidylyltransferase (rxn10225_c), EC 2.7.7.41
   CTP + 1,2-diisohexadecanoyl-sn-glycerol 3-phosphate ⇌ PPi + CDP-1,2-diisohexadecanoylglycerol  (cytosol)
   Genes: acAcidi_CDS_4722 or acAcidi_CDS_4248 or acAcidi_CDS_5460 or acAcidi_CDS_5332

48. isohexadecanoyl-CDPdiacylglycerol:sn-glycerol-3-phosphate 3-phosphatidyltransferase (rxn10264_c), EC 2.7.8.5
   Glycerol-3-phosphate + CDP-1,2-diisohexadecanoylglycerol ⇌ CMP + Diisohexadecanoylphosphatidylglycerophosphate  (cytosol)
   Genes: acAcidi_CDS_3929 or acAcidi_CDS_3839 or acAcidi_CDS_5637 or acAcidi_CDS_4009 or acAcidi_CDS_3121 or acAcidi_CDS_5663 or acAcidi_CDS_3633 or acAcidi_CDS_5515

49. isohexadecanoyl-glycerol-3-phosphate O-acyltransferase (rxn10210_c), EC 2.3.1.15
   Glycerol-3-phosphate + fa6coa → CoA + 1-isohexadecanoyl-sn-glycerol 3-phosphate  (cytosol)
   Genes: (acAcidi_CDS_4206 or acAcidi_CDS_4443) and (acAcidi_CDS_5110 or acAcidi_CDS_4765)

50. 12-methyl-tridecanoyl-ACP:[acyl-carrier-protein] transferase (rxn05455_c), EC 2.3.1.0
   CoA + 12-methyl-tridecanoyl-ACP ⇌ fa1coa + ACP  (cytosol)
   Genes: acAcidi_CDS_3653

51. isotetradecanoyl-glycerol-3-phosphate O-acyltransferase (rxn10207_c), EC 2.3.1.15
   Glycerol-3-phosphate + fa1coa → CoA + 1-isotetradecanoyl-sn-glycerol 3-phosphate  (cytosol)
   Genes: (acAcidi_CDS_4206 or acAcidi_CDS_4443) and (acAcidi_CDS_5110 or acAcidi_CDS_4765)

52. isotetradecanoyl-1-acylglycerol-3-phosphate O-acyltransferase (rxn10216_c), EC 2.3.1.51
   fa1coa + 1-isotetradecanoyl-sn-glycerol 3-phosphate → CoA + 1,2-diisotetradecanoyl-sn-glycerol 3-phosphate  (cytosol)
   Genes: acAcidi_CDS_3890 or acAcidi_CDS_4184 or acAcidi_CDS_3925 or acAcidi_CDS_5667 or acAcidi_CDS_5294 or acAcidi_CDS_3843 or acAcidi_CDS_3125

53. isotetradecanoyl-phosphatidate cytidylyltransferase (rxn10222_c), EC 2.7.7.41
   CTP + 1,2-diisotetradecanoyl-sn-glycerol 3-phosphate ⇌ PPi + CDP-1,2-diisotetradecanoylglycerol  (cytosol)
   Genes: acAcidi_CDS_4722 or acAcidi_CDS_4248 or acAcidi_CDS_5460 or acAcidi_CDS_5332

54. isotetradecanoyl-CDPdiacylglycerol:sn-glycerol-3-phosphate 3-phosphatidyltransferase (rxn10261_c), EC 2.7.8.5
   Glycerol-3-phosphate + CDP-1,2-diisotetradecanoylglycerol ⇌ CMP + Diisotetradecanoylphosphatidylglycerophosphate  (cytosol)
   Genes: acAcidi_CDS_3929 or acAcidi_CDS_3839 or acAcidi_CDS_5637 or acAcidi_CDS_4009 or acAcidi_CDS_3121 or acAcidi_CDS_5663 or acAcidi_CDS_3633 or acAcidi_CDS_5515

55. 12-methyl-tetra-decanoyl-ACP:[acyl-carrier-protein] transferase (rxn05451_c), EC 2.3.1.0
   CoA + 12-methyl-tetra-decanoyl-ACP ⇌ fa4coa + ACP  (cytosol)
   Genes: acAcidi_CDS_3653

56. anteisopentadecanoyl-glycerol-3-phosphate O-acyltransferase (rxn10209_c), EC 2.3.1.15
   Glycerol-3-phosphate + fa4coa → CoA + 1-anteisopentadecanoyl-sn-glycerol 3-phosphate  (cytosol)
   Genes: (acAcidi_CDS_4206 or acAcidi_CDS_4443) and (acAcidi_CDS_5110 or acAcidi_CDS_4765)

57. anteisopentadecanoyl-1-acylglycerol-3-phosphate O-acyltransferase (rxn10218_c), EC 2.3.1.51
   fa4coa + 1-anteisopentadecanoyl-sn-glycerol 3-phosphate → CoA + 1,2-dianteisopentadecanoyl-sn-glycerol 3-phosphate  (cytosol)
   Genes: acAcidi_CDS_3890 or acAcidi_CDS_4184 or acAcidi_CDS_3925 or acAcidi_CDS_5667 or acAcidi_CDS_5294 or acAcidi_CDS_3843 or acAcidi_CDS_3125

58. anteisopentadecanoyl-phosphatidate cytidylyltransferase (rxn10224_c), EC 2.7.7.41
   CTP + 1,2-dianteisopentadecanoyl-sn-glycerol 3-phosphate ⇌ PPi + CDP-1,2-dianteisopentadecanoylglycerol  (cytosol)
   Genes: acAcidi_CDS_4722 or acAcidi_CDS_4248 or acAcidi_CDS_5460 or acAcidi_CDS_5332

59. anteisopentadecanoyl-CDPdiacylglycerol:sn-glycerol-3-phosphate 3-phosphatidyltransferase (rxn10263_c), EC 2.7.8.5
   Glycerol-3-phosphate + CDP-1,2-dianteisopentadecanoylglycerol ⇌ CMP + Dianteisopentadecanoylphosphatidylglycerophosphate  (cytosol)
   Genes: acAcidi_CDS_3929 or acAcidi_CDS_3839 or acAcidi_CDS_5637 or acAcidi_CDS_4009 or acAcidi_CDS_3121 or acAcidi_CDS_5663 or acAcidi_CDS_3633 or acAcidi_CDS_5515

60. 2-methylbutanoyl-CoA:[acyl-carrier-protein] transferase (rxn05358_c), EC 2.3.1.0
   2-Methylbutyryl-CoA + ACP ⇌ CoA + 2-methylbutyryl-ACP  (cytosol)
   Genes: acAcidi_CDS_3653

61. 4-methyl-3-oxo-hexanoyl-ACP:malonyl-[acyl-carrier-protein] C-acyltransferase (decarboxylating) (rxn05359_c), EC 2.3.1.0
   H+ + Malonyl-acyl-carrierprotein- + 2-methylbutyryl-ACP → CO2 + ACP + 4-methyl-3-oxo-hexanoyl-ACP  (cytosol)
   Genes: (acAcidi_CDS_3652 or acAcidi_CDS_4703) and (acAcidi_CDS_4706 or acAcidi_CDS_3649)

62. tetradecanoyl-ACP:[acyl-carrier-protein] transferase (rxn05457_c)
   CoA + Myristoyl-ACP ⇌ Myristoyl-CoA + ACP  (cytosol)
   Genes: acAcidi_CDS_3653

63. myristoyl-glycerol-3-phosphate O-acyltransferase (rxn10203_c), EC 2.3.1.15
   Glycerol-3-phosphate + Myristoyl-CoA → CoA + 1-tetradecanoyl-sn-glycerol 3-phosphate  (cytosol)
   Genes: (acAcidi_CDS_4206 or acAcidi_CDS_4443) and (acAcidi_CDS_5110 or acAcidi_CDS_4765)

64. myristoyl-1-acylglycerol-3-phosphate O-acyltransferase (rxn10212_c), EC 2.3.1.51
   Myristoyl-CoA + 1-tetradecanoyl-sn-glycerol 3-phosphate → CoA + 1,2-ditetradecanoyl-sn-glycerol 3-phosphate  (cytosol)
   Genes: acAcidi_CDS_3890 or acAcidi_CDS_4184 or acAcidi_CDS_3925 or acAcidi_CDS_5667 or acAcidi_CDS_5294 or acAcidi_CDS_3843 or acAcidi_CDS_3125

65. CDP-diacylglycerol synthetase (n-C14:0) (rxn08307_c), EC 2.7.7.41
   CTP + 1,2-ditetradecanoyl-sn-glycerol 3-phosphate ⇌ PPi + CDP-1,2-ditetradecanoylglycerol  (cytosol)
   Genes: acAcidi_CDS_4722 or acAcidi_CDS_4248 or acAcidi_CDS_5460 or acAcidi_CDS_5332

66. Phosphatidylglycerol synthase (n-C14:0) (rxn09109_c), EC 2.7.8.5
   Glycerol-3-phosphate + CDP-1,2-ditetradecanoylglycerol ⇌ CMP + Phosphatidylglycerophosphate ditetradecanoyl  (cytosol)
   Genes: acAcidi_CDS_3929 or acAcidi_CDS_3839 or acAcidi_CDS_5637 or acAcidi_CDS_4009 or acAcidi_CDS_3121 or acAcidi_CDS_5663 or acAcidi_CDS_3633 or acAcidi_CDS_5515

67. 1-tetradecanoyl-sn-glycerol 3-phosphate O-acyltransferase (n-C14:0) (rxn08084_c), EC 2.3.1.51
   Myristoyl-ACP + 1-tetradecanoyl-sn-glycerol 3-phosphate → ACP + 1,2-ditetradecanoyl-sn-glycerol 3-phosphate  (cytosol)
   Genes: acAcidi_CDS_3890 or acAcidi_CDS_4184 or acAcidi_CDS_3925 or acAcidi_CDS_5667 or acAcidi_CDS_5294 or acAcidi_CDS_3843 or acAcidi_CDS_3125

68. 15-methyl-hexa-decanoyl-ACP:[acyl-carrier-protein] transferase (rxn05454_c), EC 2.3.1.0
   CoA + 15-methyl-hexa-decanoyl-ACP ⇌ fa11coa + ACP  (cytosol)
   Genes: acAcidi_CDS_3653

69. isoheptadecanoyl-1-acylglycerol-3-phosphate O-acyltransferase (rxn10214_c), EC 2.3.1.51
   fa11coa + 1-isoheptadecanoyl-sn-glycerol 3-phosphate → CoA + 1,2-diisoheptadecanoyl-sn-glycerol 3-phosphate  (cytosol)
   Genes: acAcidi_CDS_3890 or acAcidi_CDS_4184 or acAcidi_CDS_3925 or acAcidi_CDS_5667 or acAcidi_CDS_5294 or acAcidi_CDS_3843 or acAcidi_CDS_3125

70. isoheptadecanoyl-phosphatidate cytidylyltransferase (rxn10220_c), EC 2.7.7.41
   CTP + 1,2-diisoheptadecanoyl-sn-glycerol 3-phosphate ⇌ PPi + CDP-1,2-diisoheptadecanoylglycerol  (cytosol)
   Genes: acAcidi_CDS_4722 or acAcidi_CDS_4248 or acAcidi_CDS_5460 or acAcidi_CDS_5332

71. isoheptadecanoyl-CDPdiacylglycerol:sn-glycerol-3-phosphate 3-phosphatidyltransferase (rxn10259_c), EC 2.7.8.5
   Glycerol-3-phosphate + CDP-1,2-diisoheptadecanoylglycerol ⇌ CMP + Diisoheptadecanoylphosphatidylglycerophosphate  (cytosol)
   Genes: acAcidi_CDS_3929 or acAcidi_CDS_3839 or acAcidi_CDS_5637 or acAcidi_CDS_4009 or acAcidi_CDS_3121 or acAcidi_CDS_5663 or acAcidi_CDS_3633 or acAcidi_CDS_5515

72. isoheptadecanoyl-glycerol-3-phosphate O-acyltransferase (rxn10205_c), EC 2.3.1.15
   Glycerol-3-phosphate + fa11coa → CoA + 1-isoheptadecanoyl-sn-glycerol 3-phosphate  (cytosol)
   Genes: (acAcidi_CDS_4206 or acAcidi_CDS_4443) and (acAcidi_CDS_5110 or acAcidi_CDS_4765)

73. 4-methyl-3-oxo-hexanoyl-ACP:NADP+ oxidoreductase (rxn05360_c), EC 1.1.1.0
   NADPH + H+ + 4-methyl-3-oxo-hexanoyl-ACP ⇌ NADP + 4-methyl-3-hydroxy-hexanoyl-ACP  (cytosol)
   Genes: acAcidi_CDS_5149 or acAcidi_CDS_5636 or acAcidi_CDS_5115 or acAcidi_CDS_4704 or acAcidi_CDS_4010 or acAcidi_CDS_4912 or acAcidi_CDS_3302 or acAcidi_CDS_3727 or acAcidi_CDS_3672 or acAcidi_CDS_3523 or acAcidi_CDS_3725 or acAcidi_CDS_3638 or acAcidi_CDS_3651 or acAcidi_CDS_3146 or acAcidi_CDS_5347

74. 5-methyl-3-oxo-hexanoyl-ACP:NADP+ oxidoreductase (rxn05385_c), EC 1.1.1.0
   NADPH + H+ + 5-methyl-3-oxo-hexanoyl-ACP ⇌ NADP + 5-methyl-3-hydroxy-hexanoyl-ACP  (cytosol)
   Genes: acAcidi_CDS_5149 or acAcidi_CDS_5636 or acAcidi_CDS_5115 or acAcidi_CDS_4704 or acAcidi_CDS_4010 or acAcidi_CDS_4912 or acAcidi_CDS_3302 or acAcidi_CDS_3727 or acAcidi_CDS_3672 or acAcidi_CDS_3523 or acAcidi_CDS_3725 or acAcidi_CDS_3638 or acAcidi_CDS_3651 or acAcidi_CDS_3146 or acAcidi_CDS_5347

75. 4-methyl-3-oxo-pentanoyl-ACP:NADP+ oxidoreductase (rxn05410_c), EC 1.1.1.0
   NADPH + H+ + 4-methyl-3-oxo-pentanoyl-ACP ⇌ NADP + 4-methyl-3-hydroxy-pentanoyl-ACP  (cytosol)
   Genes: acAcidi_CDS_5149 or acAcidi_CDS_5636 or acAcidi_CDS_5115 or acAcidi_CDS_4704 or acAcidi_CDS_4010 or acAcidi_CDS_4912 or acAcidi_CDS_3302 or acAcidi_CDS_3727 or acAcidi_CDS_3672 or acAcidi_CDS_3523 or acAcidi_CDS_3725 or acAcidi_CDS_3638 or acAcidi_CDS_3651 or acAcidi_CDS_3146 or acAcidi_CDS_5347

76. 12-methyl-3-oxo-tridecanoyl-ACP:NADP+ oxidoreductase (rxn05426_c), EC 1.1.1.0
   NADPH + H+ + 12-methyl-3-oxo-tridecanoyl-ACP ⇌ NADP + 12-methyl-3-hydroxy-tridecanoyl-ACP  (cytosol)
   Genes: acAcidi_CDS_5149 or acAcidi_CDS_5636 or acAcidi_CDS_5115 or acAcidi_CDS_4704 or acAcidi_CDS_4010 or acAcidi_CDS_4912 or acAcidi_CDS_3302 or acAcidi_CDS_3727 or acAcidi_CDS_3672 or acAcidi_CDS_3523 or acAcidi_CDS_3725 or acAcidi_CDS_3638 or acAcidi_CDS_3651 or acAcidi_CDS_3146 or acAcidi_CDS_5347

77. Poly(glycerol-phosphate) alpha-glucosyltransferase (rxn10193_c), EC 2.4.1.52
   45 UDP-glucose + Prenol-45n teichoic acid ⇌ 45 UDP + Prenol-45n teichoic acid-glucose substituted  (cytosol)
   Genes: acAcidi_CDS_3581 or acAcidi_CDS_5066

78. 3-Oxooctodecanoyl-ACP:malonyl-[acyl-carrier-protein] C-acyltransferase (decarboxylating) (rxn05460_c), EC 2.3.1.0
   H+ + hexadecanoyl-acp + Malonyl-acyl-carrierprotein- → CO2 + ACP + 3-Oxooctodecanoyl-ACP  (cytosol)
   Genes: (acAcidi_CDS_3652 or acAcidi_CDS_4703) and (acAcidi_CDS_4706 or acAcidi_CDS_3649)

79. 3-Hydroxyoctodecanoyl-ACP:NADP+ oxidoreductase (rxn05461_c), EC 1.1.1.0
   NADPH + H+ + 3-Oxooctodecanoyl-ACP ⇌ NADP + 3-Hydroxyoctodecanoyl-ACP  (cytosol)
   Genes: acAcidi_CDS_5149 or acAcidi_CDS_5636 or acAcidi_CDS_5115 or acAcidi_CDS_4704 or acAcidi_CDS_4010 or acAcidi_CDS_4912 or acAcidi_CDS_3302 or acAcidi_CDS_3727 or acAcidi_CDS_3672 or acAcidi_CDS_3523 or acAcidi_CDS_3725 or acAcidi_CDS_3638 or acAcidi_CDS_3651 or acAcidi_CDS_3146 or acAcidi_CDS_5347

80. Peptidoglycan subunit synthesis (rxn10199_c)
   Undecaprenyl-diphospho-N-acetylmuramoyl--N-acetylglucosamine-L-ala-D-glu-meso-2-6-diaminopimeloyl-D-ala-D-ala + Peptidoglycan polymer (n-1 subunits) ⇌ Bactoprenyl diphosphate + Peptidoglycan polymer (n subunits)  (cytosol)
   Genes: acAcidi_CDS_3564

81. D-Glucose-6-phosphate ketol-isomerase (rxn00558_c), EC 5.3.1.9
   D-glucose-6-phosphate ⇌ D-fructose-6-phosphate  (cytosol)
   Genes: acAcidi_CDS_3610 or acAcidi_CDS_5583

82. D-Mannose-6-phosphate ketol-isomerase (rxn00559_c), EC 5.3.1.8
   D-mannose-6-phosphate ⇌ D-fructose-6-phosphate  (cytosol)
   Genes: acAcidi_CDS_4260 or acAcidi_CDS_3176 or acAcidi_CDS_5336 or acAcidi_CDS_4244

83. NAD kinase (dTTP) (rxn10060_c), EC 2.7.1.23
   NAD + TTP ⇌ NADP + dTDP  (cytosol)
   Genes: acAcidi_CDS_4046 or acAcidi_CDS_3366

84. cysteine synthase (Thiosulfate) (rxn05733_c), EC 2.5.1.47, 2.5.1.49
   H2S2O3 + O-Acetyl-L-serine + trdrd → Acetate + Sulfite + L-Cysteine + trdox  (cytosol)
   Genes: acAcidi_CDS_5446 or acAcidi_CDS_5318

85. 12-methyl-trans-tetra-dec-2-enoyl-ACP:NAD+ oxidoreductase (A-specific) (rxn05437_c), EC 1.3.1.0
   NADH + H+ + 12-methyl-trans-tetra-dec-2-enoyl-ACP → NAD + 12-methyl-tetra-decanoyl-ACP  (cytosol)
   Genes: acAcidi_CDS_4187 or acAcidi_CDS_2787 or acAcidi_CDS_3922 or acAcidi_CDS_3128 or acAcidi_CDS_4524 or acAcidi_CDS_3846 or acAcidi_CDS_5670

86. 12-methyl-tetra-decanoyl-ACP:malonyl-[acyl-carrier-protein] C-acyltransferase (decarboxylating) (rxn05379_c), EC 2.3.1.0
   H+ + Malonyl-acyl-carrierprotein- + 12-methyl-tetra-decanoyl-ACP → CO2 + ACP + 14-methyl-3-oxo-hexa-decanoyl-ACP  (cytosol)
   Genes: (acAcidi_CDS_3652 or acAcidi_CDS_4703) and (acAcidi_CDS_4706 or acAcidi_CDS_3649)

87. 14-methyl-3-oxo-hexa-decanoyl-ACP:NADP+ oxidoreductase (rxn05380_c), EC 1.1.1.0
   NADPH + H+ + 14-methyl-3-oxo-hexa-decanoyl-ACP ⇌ NADP + 14-methyl-3-hydroxy-hexa-decanoyl-ACP  (cytosol)
   Genes: acAcidi_CDS_5149 or acAcidi_CDS_5636 or acAcidi_CDS_5115 or acAcidi_CDS_4704 or acAcidi_CDS_4010 or acAcidi_CDS_4912 or acAcidi_CDS_3302 or acAcidi_CDS_3727 or acAcidi_CDS_3672 or acAcidi_CDS_3523 or acAcidi_CDS_3725 or acAcidi_CDS_3638 or acAcidi_CDS_3651 or acAcidi_CDS_3146 or acAcidi_CDS_5347

88. myristoyl-lipoteichoic acid synthesis (n=24), linked, N-acetylglucosamine substituted (rxn10308_c), EC 2.7.8.-
   24 UDP-N-acetylglucosamine + Myristoyllipoteichoic acid (n=24), linked, unsubstituted ⇌ 24 UDP + Myristoyllipoteichoic acid (n=24), linked, N-acetyl-D-glucosamine  (cytosol)
   Genes: acAcidi_CDS_4092

89. FACOAL150(ISO) (rxn05249_c), EC 6.2.1.3
   ATP + CoA + H+ + fa3 → PPi + AMP + fa3coa  (cytosol)
   Genes: acAcidi_CDS_5371 or acAcidi_CDS_4019 or acAcidi_CDS_5434 or acAcidi_CDS_4881 or acAcidi_CDS_4518 or acAcidi_CDS_3319 or acAcidi_CDS_3455 or acAcidi_CDS_4509 or acAcidi_CDS_4905 or acAcidi_CDS_5017 or acAcidi_CDS_3218

90. Undecaprenyl-diphospho-N-acetylmuramoyl-(N-acetylglucosamine)- (rxn03409_c), EC 6.3.1.2
   ATP + NH3 + Undecaprenyl-diphospho-N-acetylmuramoyl--N-acetylglucosamine-L-ala-D-glu-meso-2-6-diaminopimeloyl-D-ala-D-ala → ADP + Phosphate + H+ + Undecaprenyl-diphospho-N-acetylmuramoyl-(N-acetylglucosamine)-L-alanyl-D-glutaminyl-meso-2,6-diaminopimeloyl-D-alanyl-D-alanine  (cytosol)
   Genes: acAcidi_CDS_3307

91. anteisoheptadecanoyl-lipoteichoic acid synthesis (n=24), linked, glucose substituted (rxn10302_c), EC 2.4.1.52
   24 UDP-glucose + Anteisoheptadecanoyllipoteichoic acid (n=24), linked, unsubstituted ⇌ 24 UDP + Anteisoheptadecanoyllipoteichoic acid (n=24), linked, glucose substituted  (cytosol)
   Genes: acAcidi_CDS_3581 or acAcidi_CDS_5066

92. anteisoheptadecanoyl-lipoteichoic acid synthesis (n=24), linked, N-acetylglucosamine substituted (rxn10311_c), EC 2.7.8.-
   24 UDP-N-acetylglucosamine + Anteisoheptadecanoyllipoteichoic acid (n=24), linked, unsubstituted ⇌ 24 UDP + Anteisoheptadecanoyllipoteichoic acid (n=24), linked, N-acetyl-D-glucosamine  (cytosol)
   Genes: acAcidi_CDS_4092

93. trans-Octodec-2-enoyl-ACP:NAD+ oxidoreductase (A-specific) (rxn05464_c), EC 1.3.1.0
   NADH + H+ + trans-Octodec-2-enoyl-ACP → NAD + Octodecanoyl-ACP  (cytosol)
   Genes: acAcidi_CDS_4187 or acAcidi_CDS_2787 or acAcidi_CDS_3922 or acAcidi_CDS_3128 or acAcidi_CDS_4524 or acAcidi_CDS_3846 or acAcidi_CDS_5670

94. 13-methyl-trans-tetra-dec-2-enoyl-ACP:NAD+ oxidoreductase (A-specific) (rxn05443_c), EC 1.3.1.0
   NADH + H+ + 13-methyl-trans-tetra-dec-2-enoyl-ACP → NAD + 13-methyl-tetra-decanoyl-ACP  (cytosol)
   Genes: acAcidi_CDS_4187 or acAcidi_CDS_2787 or acAcidi_CDS_3922 or acAcidi_CDS_3128 or acAcidi_CDS_4524 or acAcidi_CDS_3846 or acAcidi_CDS_5670

95. 13-methyl-tetra-decanoyl-ACP:malonyl-[acyl-carrier-protein] C-acyltransferase (decarboxylating) (rxn05404_c), EC 2.3.1.0
   H+ + Malonyl-acyl-carrierprotein- + 13-methyl-tetra-decanoyl-ACP → CO2 + ACP + 15-methyl-3-oxo-hexa-decanoyl-ACP  (cytosol)
   Genes: (acAcidi_CDS_3652 or acAcidi_CDS_4703) and (acAcidi_CDS_4706 or acAcidi_CDS_3649)

96. 15-methyl-3-oxo-hexa-decanoyl-ACP:NADP+ oxidoreductase (rxn05405_c), EC 1.1.1.0
   NADPH + H+ + 15-methyl-3-oxo-hexa-decanoyl-ACP ⇌ NADP + 15-methyl-3-hydroxy-hexa-decanoyl-ACP  (cytosol)
   Genes: acAcidi_CDS_5149 or acAcidi_CDS_5636 or acAcidi_CDS_5115 or acAcidi_CDS_4704 or acAcidi_CDS_4010 or acAcidi_CDS_4912 or acAcidi_CDS_3302 or acAcidi_CDS_3727 or acAcidi_CDS_3672 or acAcidi_CDS_3523 or acAcidi_CDS_3725 or acAcidi_CDS_3638 or acAcidi_CDS_3651 or acAcidi_CDS_3146 or acAcidi_CDS_5347

97. 6-methyl-trans-oct-2-enoyl-ACP:NAD+ oxidoreductase (A-specific) (rxn05434_c), EC 1.3.1.0
   NADH + H+ + 6-methyl-trans-oct-2-enoyl-ACP → NAD + 6-methyl-octanoyl-ACP  (cytosol)
   Genes: acAcidi_CDS_4187 or acAcidi_CDS_2787 or acAcidi_CDS_3922 or acAcidi_CDS_3128 or acAcidi_CDS_4524 or acAcidi_CDS_3846 or acAcidi_CDS_5670

98. 6-methyl-octanoyl-ACP:malonyl-[acyl-carrier-protein] C-acyltransferase (decarboxylating) (rxn05367_c), EC 2.3.1.0
   H+ + Malonyl-acyl-carrierprotein- + 6-methyl-octanoyl-ACP → CO2 + ACP + 8-methyl-3-oxo-decanoyl-ACP  (cytosol)
   Genes: (acAcidi_CDS_3652 or acAcidi_CDS_4703) and (acAcidi_CDS_4706 or acAcidi_CDS_3649)

99. 8-methyl-3-oxo-decanoyl-ACP:NADP+ oxidoreductase (rxn05368_c), EC 1.1.1.0
   NADPH + H+ + 8-methyl-3-oxo-decanoyl-ACP ⇌ NADP + 8-methyl-3-hydroxy-decanoyl-ACP  (cytosol)
   Genes: acAcidi_CDS_5149 or acAcidi_CDS_5636 or acAcidi_CDS_5115 or acAcidi_CDS_4704 or acAcidi_CDS_4010 or acAcidi_CDS_4912 or acAcidi_CDS_3302 or acAcidi_CDS_3727 or acAcidi_CDS_3672 or acAcidi_CDS_3523 or acAcidi_CDS_3725 or acAcidi_CDS_3638 or acAcidi_CDS_3651 or acAcidi_CDS_3146 or acAcidi_CDS_5347

100. anteisopentadecanoyl-lipoteichoic acid synthesis (n=24), linked, glucose substituted (rxn10305_c), EC 2.4.1.52
   24 UDP-glucose + Anteisopentadecanoyllipoteichoic acid (n=24), linked, unsubstituted ⇌ 24 UDP + Anteisopentadecanoyllipoteichoic acid (n=24), linked, glucose substituted  (cytosol)
   Genes: acAcidi_CDS_3581 or acAcidi_CDS_5066

101. succinate dehyrdogenase (rxn10126_c)
   FADH2 + Ubiquinone-8 → FAD + Ubiquinol-8  (cytosol)
   Genes: acAcidi_CDS_5233 and acAcidi_CDS_5234

102. FMN-dependent monooxygenase (taurine) (rxn05737_c), EC 1.14.14.5
   O2 + Taurine + FMNH2 → H2O + FMN + Sulfite + Aminoacetaldehyde  (cytosol)
   Genes: acAcidi_CDS_5430

103. aldehyde dehydrogenase (aminoacetaldehyde, NAD) (rxn05735_c)
   H2O + NAD + Aminoacetaldehyde → NADH + Glycine + 2 H+  (cytosol)
   Genes: acAcidi_CDS_4591 or acAcidi_CDS_3454 or acAcidi_CDS_5273

104. 10-methyl-trans-dodec-2-enoyl-ACP:NAD+ oxidoreductase (A-specific) (rxn05436_c), EC 1.3.1.0
   NADH + H+ + 10-methyl-trans-dodec-2-enoyl-ACP → NAD + 10-methyl-dodecanoyl-ACP  (cytosol)
   Genes: acAcidi_CDS_4187 or acAcidi_CDS_2787 or acAcidi_CDS_3922 or acAcidi_CDS_3128 or acAcidi_CDS_4524 or acAcidi_CDS_3846 or acAcidi_CDS_5670

105. 10-methyl-dodecanoyl-ACP:malonyl-[acyl-carrier-protein] C-acyltransferase (decarboxylating) (rxn05375_c), EC 2.3.1.0
   H+ + Malonyl-acyl-carrierprotein- + 10-methyl-dodecanoyl-ACP → CO2 + ACP + 12-methyl-3-oxo-tetra-decanoyl-ACP  (cytosol)
   Genes: (acAcidi_CDS_3652 or acAcidi_CDS_4703) and (acAcidi_CDS_4706 or acAcidi_CDS_3649)

106. 12-methyl-3-oxo-tetra-decanoyl-ACP:NADP+ oxidoreductase (rxn05376_c), EC 1.1.1.0
   NADPH + H+ + 12-methyl-3-oxo-tetra-decanoyl-ACP ⇌ NADP + 12-methyl-3-hydroxy-tetra-decanoyl-ACP  (cytosol)
   Genes: acAcidi_CDS_5149 or acAcidi_CDS_5636 or acAcidi_CDS_5115 or acAcidi_CDS_4704 or acAcidi_CDS_4010 or acAcidi_CDS_4912 or acAcidi_CDS_3302 or acAcidi_CDS_3727 or acAcidi_CDS_3672 or acAcidi_CDS_3523 or acAcidi_CDS_3725 or acAcidi_CDS_3638 or acAcidi_CDS_3651 or acAcidi_CDS_3146 or acAcidi_CDS_5347

107. Glycerophosphodiester phosphodiesterase (Glycerophosphoglycerol) (rxn08669_c), EC 3.1.4.46
   H2O + Glycerophosphoglycerol → Glycerol-3-phosphate + Glycerol  (cytosol)
   Genes: acAcidi_CDS_2843 or acAcidi_CDS_3453 or acAcidi_CDS_4135 or acAcidi_CDS_4020 or acAcidi_CDS_1212

108. glycerol-3-phosphate acyltransferase (C16:0) (rxn08549_c), EC 2.3.1.15
   Glycerol-3-phosphate + Palmitoyl-ACP → ACP + 1-hexadecanoyl-sn-glycerol 3-phosphate  (cytosol)
   Genes: (acAcidi_CDS_4206 or acAcidi_CDS_4443) and (acAcidi_CDS_5110 or acAcidi_CDS_4765)

109. palmitoyl-1-acylglycerol-3-phosphate O-acyltransferase (rxn10211_c), EC 2.3.1.51
   Palmitoyl-CoA + 1-hexadecanoyl-sn-glycerol 3-phosphate → CoA + 1,2-dihexadecanoyl-sn-glycerol 3-phosphate  (cytosol)
   Genes: acAcidi_CDS_3890 or acAcidi_CDS_4184 or acAcidi_CDS_3925 or acAcidi_CDS_5667 or acAcidi_CDS_5294 or acAcidi_CDS_3843 or acAcidi_CDS_3125

110. CDP-diacylglycerol synthetase (n-C16:0) (rxn08309_c), EC 2.7.7.41
   CTP + 1,2-dihexadecanoyl-sn-glycerol 3-phosphate ⇌ PPi + CDP-1,2-dihexadecanoylglycerol  (cytosol)
   Genes: acAcidi_CDS_4722 or acAcidi_CDS_4248 or acAcidi_CDS_5460 or acAcidi_CDS_5332